Aromatic Compound degradation in an organism or community that the file does not name
Subsystem of P1_H8 (Mvgnu/glyclact), a genome-scale metabolic model of an organism or community that the file does not name. It holds 7 reactions and 1 gene.
The model file names no subsystems; reactions are grouped by the subsystem or pathway that their identifiers have in BiGG, VMH, KEGG or MetaCyc, so a group may be only a fragment of its pathway.

- Benzyl alcohol + NAD+ <=> Benzaldehyde + H+ + NADH in the cytosol. Benzyl alcohol dehydrogenase (EC 1.1.1.1, 1.1.1.21, 1.1.1.90), no gene assigned. KEGG R01487, R01763; MetaNetX MNXR96362.
- Fumarate + Toluene <=> Benzylsuccinate in the cytosol. Benzylsuccinate synthase (EC 4.1.99.11), no gene assigned. Rhea 10416, 10417; KEGG R05598; MetaNetX MNXR96369.
- Benzylsuccinate + Succinyl-CoA <=> Benzylsuccinyl-CoA + Succinate in the cytosol. Benzylsuccinate CoA-transferase (EC 2.8.3.15), no gene assigned. Rhea 16469, 16470; KEGG R05588; MetaNetX MNXR96368.
- Benzylsuccinyl-CoA + FAD <=> FADH2 + E-Phenylitaconyl-CoA in the cytosol. Benzylsuccinyl-CoA dehydrogenase, no gene assigned. Rhea 20876, 20877; MetaNetX MNXR96367.
- H2O + E-Phenylitaconyl-CoA <=> (Hydroxymethylphenyl)succinyl-CoA in the cytosol. Phenylitaconyl-CoA hydratase (EC 4.2.1.-), no gene assigned. KEGG R05599; MetaNetX MNXR102822.
- (Hydroxymethylphenyl)succinyl-CoA + NAD+ <=> H+ + NADH + O-Succinylbenzoyl-CoA in the cytosol. 2-[hydroxy(phenyl)methyl]-succinyl-CoA dehydrogenase, encoded by BDPDOBOL_00171. MetaNetX MNXR100668.
- 4-Hydroxy-benzyl alcohol [periplasm] + Menaquinone 8 [cytosol] => 4-Hydroxybenzaldehyde [periplasm] + Menaquinol 8 [cytosol]. P-cresol methylhydroxylase / 4-hydroxybenzyl alcohol dehydrogenase(membrane bound, enzyme), no gene assigned. MetaNetX MNXR102414.